One subsystem of pfal_Ook (Chenmengpin/computational-biology), a genome-scale metabolic model of Plasmodium falciparum 3D7: 33 reactions and 12 genes.

1. 3-hydroxyacyl-[acyl-carrier-protein] dehydratase (n-C16:0), apicoplast
   R-3-hydroxypalmitoyl-[acyl-carrierprotein] → H2O + trans-Hexadec-2-enoyl-[acyl-carrierprotein]  (apicoplast)
   Genes: FabZ [PF3D7_1323000]

2. acetyl-CoA carboxylase, EC 6.4.1.2
   Acetyl-CoA + ATP + Bicarbonate → ADP + H+ + Malonyl-CoA + Phosphate  (cytosol)
   Genes: (HCS2 [PF3D7_1460000] or ACC [PF3D7_1469600]) and HCS1 [PF3D7_1026900]

3. acetyl-CoA carboxylase, apicoplast
   Acetyl-CoA + ATP + Bicarbonate → ADP + H+ + Malonyl-CoA + Phosphate  (apicoplast)
   Genes: (HCS2 [PF3D7_1460000] or ACC [PF3D7_1469600]) and HCS1 [PF3D7_1026900]

4. Malonyl-CoA-ACP transacylase, apicoplast
   acylcarrierprotein + Malonyl-CoA ⇌ CoenzymeA + Malonyl-[acyl-carrierprotein]  (apicoplast)
   Genes: MCAT [PF3D7_1312000]

5. Acetyl-CoA ACP transacylase (apicoplast)
   acylcarrierprotein + Acetyl-CoA ⇌ Acetyl-ACP + CoenzymeA  (apicoplast)
   Genes: KASIII [PF3D7_0211400]

6. beta-ketoacyl-ACP synthase, apicoplast
   Acetyl-ACP + H+ + Malonyl-[acyl-carrierprotein] → acylcarrierprotein + Acetoacetyl-ACP + CO2  (apicoplast)
   Genes: FabB/FabF [PF3D7_0626300] or KASIII [PF3D7_0211400]

7. 3-oxoacyl-[acyl-carrier-protein] reductase (n-C4:0), apicoplast
   Acetoacetyl-ACP + H+ + Nicotinamideadeninedinucleotidephosphate-reduced ⇌ (3R)-3-Hydroxyacyl-[acyl-carrierprotein] + Nicotinamideadeninedinucleotidephosphate  (apicoplast)
   Genes: FabG [PF3D7_0922900]

8. 3-hydroxyacyl-[acyl-carrier-protein] dehydratase (n-C4:0), apicoplast
   (3R)-3-Hydroxyacyl-[acyl-carrierprotein] → But-2-enoyl-[acyl-carrierprotein] + H2O  (apicoplast)
   Genes: FabZ [PF3D7_1323000]

9. enoyl-[acyl-carrier-protein] reductase (NADH) (n-C4:0), apicoplast
   But-2-enoyl-[acyl-carrierprotein] + H+ + Nicotinamideadeninedinucleotide-reduced → Butyryl-ACP(n-C4:0ACP) + Nicotinamideadeninedinucleotide  (apicoplast)
   Genes: ENR [PF3D7_0615100]

10. 3-oxoacyl-[acyl-carrier-protein] synthase (n-C6:0), apicoplast
   Butyryl-ACP(n-C4:0ACP) + H+ + Malonyl-[acyl-carrierprotein] → 3-Oxohexanoyl-[acyl-carrierprotein] + acylcarrierprotein + CO2  (apicoplast)
   Genes: FabB/FabF [PF3D7_0626300]

11. 3-oxoacyl-[acyl-carrier-protein] reductase (n-C6:0), apicoplast
   3-Oxohexanoyl-[acyl-carrierprotein] + H+ + Nicotinamideadeninedinucleotidephosphate-reduced ⇌ (R)-3-Hydroxyhexanoyl-[acyl-carrierprotein] + Nicotinamideadeninedinucleotidephosphate  (apicoplast)
   Genes: FabG [PF3D7_0922900]

12. 3-hydroxyacyl-[acyl-carrier-protein] dehydratase (n-C6:0), apicoplast
   (R)-3-Hydroxyhexanoyl-[acyl-carrierprotein] → H2O + trans-Hex-2-enoyl-[acyl-carrierprotein]  (apicoplast)
   Genes: FabZ [PF3D7_1323000]

13. enoyl-[acyl-carrier-protein] reductase (NADH) (n-C6:0), apicoplast
   H+ + Nicotinamideadeninedinucleotide-reduced + trans-Hex-2-enoyl-[acyl-carrierprotein] → Hexanoyl-ACP(n-C6:0ACP) + Nicotinamideadeninedinucleotide  (apicoplast)
   Genes: ENR [PF3D7_0615100]

14. 3-oxoacyl-[acyl-carrier-protein] synthase (n-C8:0), apicoplast
   H+ + Hexanoyl-ACP(n-C6:0ACP) + Malonyl-[acyl-carrierprotein] → 3-Oxooctanoyl-[acyl-carrierprotein] + acylcarrierprotein + CO2  (apicoplast)
   Genes: FabB/FabF [PF3D7_0626300]

15. 3-oxoacyl-[acyl-carrier-protein] reductase (n-C8:0), apicoplast
   3-Oxooctanoyl-[acyl-carrierprotein] + H+ + Nicotinamideadeninedinucleotidephosphate-reduced ⇌ (R)-3-Hydroxyoctanoyl-[acyl-carrierprotein] + Nicotinamideadeninedinucleotidephosphate  (apicoplast)
   Genes: FabG [PF3D7_0922900]

16. 3-hydroxyacyl-[acyl-carrier-protein] dehydratase (n-C8:0), apicoplast
   (R)-3-Hydroxyoctanoyl-[acyl-carrierprotein] → H2O + trans-Oct-2-enoyl-[acyl-carrierprotein]  (apicoplast)
   Genes: FabZ [PF3D7_1323000]

17. enoyl-[acyl-carrier-protein] reductase (NADH) (n-C8:0), apicoplast
   H+ + Nicotinamideadeninedinucleotide-reduced + trans-Oct-2-enoyl-[acyl-carrierprotein] → Nicotinamideadeninedinucleotide + Octanoyl-ACP(n-C8:0ACP)  (apicoplast)
   Genes: ENR [PF3D7_0615100]

18. 3-oxoacyl-[acyl-carrier-protein] synthase (n-C10:0), apicoplast
   H+ + Malonyl-[acyl-carrierprotein] + Octanoyl-ACP(n-C8:0ACP) → 3-Oxodecanoyl-[acyl-carrierprotein] + acylcarrierprotein + CO2  (apicoplast)
   Genes: FabB/FabF [PF3D7_0626300]

19. 3-oxoacyl-[acyl-carrier-protein] reductase (n-C10:0), apicoplast
   3-Oxodecanoyl-[acyl-carrierprotein] + H+ + Nicotinamideadeninedinucleotidephosphate-reduced ⇌ (R)-3-Hydroxydecanoyl-[acyl-carrierprotein] + Nicotinamideadeninedinucleotidephosphate  (apicoplast)
   Genes: FabG [PF3D7_0922900]

20. 3-hydroxyacyl-[acyl-carrier-protein] dehydratase (n-C10:0), apicoplast
   (R)-3-Hydroxydecanoyl-[acyl-carrierprotein] → H2O + trans-Dec-2-enoyl-[acyl-carrierprotein]  (apicoplast)
   Genes: FabZ [PF3D7_1323000]

21. enoyl-[acyl-carrier-protein] reductase (NADH) (n-C10:0), apicoplast
   H+ + Nicotinamideadeninedinucleotide-reduced + trans-Dec-2-enoyl-[acyl-carrierprotein] → Decanoyl-ACP(n-C10:0ACP) + Nicotinamideadeninedinucleotide  (apicoplast)
   Genes: ENR [PF3D7_0615100]

22. 3-oxoacyl-[acyl-carrier-protein] synthase (n-C12:0), apicoplast
   Decanoyl-ACP(n-C10:0ACP) + H+ + Malonyl-[acyl-carrierprotein] → 3-Oxododecanoyl-[acyl-carrierprotein] + acylcarrierprotein + CO2  (apicoplast)
   Genes: FabB/FabF [PF3D7_0626300]

23. 3-oxoacyl-[acyl-carrier-protein] reductase (n-C12:0), apicoplast
   3-Oxododecanoyl-[acyl-carrierprotein] + H+ + Nicotinamideadeninedinucleotidephosphate-reduced ⇌ (R)-3-Hydroxydodecanoyl-[acyl-carrierprotein] + Nicotinamideadeninedinucleotidephosphate  (apicoplast)
   Genes: FabG [PF3D7_0922900]

24. 3-hydroxyacyl-[acyl-carrier-protein] dehydratase (n-C12:0), apicoplast
   (R)-3-Hydroxydodecanoyl-[acyl-carrierprotein] → H2O + trans-Dodec-2-enoyl-[acyl-carrierprotein]  (apicoplast)
   Genes: FabZ [PF3D7_1323000]

25. enoyl-[acyl-carrier-protein] reductase (NADH) (n-C12:0), apicoplast
   H+ + Nicotinamideadeninedinucleotide-reduced + trans-Dodec-2-enoyl-[acyl-carrierprotein] → Dodecanoyl-ACP(n-C12:0ACP) + Nicotinamideadeninedinucleotide  (apicoplast)
   Genes: ENR [PF3D7_0615100]

26. 3-oxoacyl-[acyl-carrier-protein] synthase (n-C14:0), apicoplast
   Dodecanoyl-ACP(n-C12:0ACP) + H+ + Malonyl-[acyl-carrierprotein] → 3-Oxotetradecanoyl-[acyl-carrierprotein] + acylcarrierprotein + CO2  (apicoplast)
   Genes: FabB/FabF [PF3D7_0626300]

27. 3-oxoacyl-[acyl-carrier-protein] reductase (n-C14:0), apicoplast
   3-Oxotetradecanoyl-[acyl-carrierprotein] + H+ + Nicotinamideadeninedinucleotidephosphate-reduced ⇌ (R)-3-Hydroxytetradecanoyl-[acyl-carrierprotein] + Nicotinamideadeninedinucleotidephosphate  (apicoplast)
   Genes: FabG [PF3D7_0922900]

28. 3-hydroxyacyl-[acyl-carrier-protein] dehydratase (n-C14:0), apicoplast
   (R)-3-Hydroxytetradecanoyl-[acyl-carrierprotein] → H2O + trans-Tetradec-2-enoyl-[acyl-carrierprotein]  (apicoplast)
   Genes: FabZ [PF3D7_1323000]

29. enoyl-[acyl-carrier-protein] reductase (NADH) (n-C14:0), apicoplast
   H+ + Nicotinamideadeninedinucleotide-reduced + trans-Tetradec-2-enoyl-[acyl-carrierprotein] → Myristoyl-ACP(n-C14:0ACP) + Nicotinamideadeninedinucleotide  (apicoplast)
   Genes: ENR [PF3D7_0615100]

30. fatty-acyl-ACP hydrolase
   H2O + Myristoyl-ACP(n-C14:0ACP) → acylcarrierprotein + H+ + tetradecanoate(n-C14:0)  (apicoplast)

31. fatty-acyl-ACP hydrolase, apicoplast
   H2O + Palmitoyl-ACP(n-C16:0ACP) → acylcarrierprotein + H+ + Hexadecanoate(n-C16:0)  (apicoplast)

32. pyruvate kinase, apicoplast
   ADP + H+ + Phosphoenolpyruvate → ATP + Pyruvate  (apicoplast)
   Genes: PyKII [PF3D7_1037100]

33. triose-phosphate isomerase (apicoplast), EC 5.3.1.1
   Dihydroxyacetonephosphate ⇌ Glyceraldehyde3-phosphate  (apicoplast)
   Genes: TIM [PF3D7_1439900] or PF3D7_0318800

Subsystem: Fatty Acid Biosynthesis